stachyose degradation in Phytophthora infestans
Subsystem of 16bestgem Phytophthora infestans, a genome-scale metabolic model of Phytophthora infestans. It holds 4 reactions and 11 genes.

- α-D-galactopyranose + ATP ⇌ H+ + α-D-galactose 1-phosphate + ADP in the cytosol. ATP:D-galactose 1-phosphotransferase, encoded by (PITG_21132T0 and PITG_14170T0) or (PITG_10010T0) or (PITG_06905T0) or (PITG_11028T0).
- H+ + α-D-galactose 1-phosphate + UTP ⇌ UDP-α-D-galactose + diphosphate in the cytosol. UTP:alpha-D-hexose-1-phosphate uridylyltransferase, encoded by (PITG_03027T0 and PITG_21425T0) or (PITG_10315T0) or (PITG_16359T0).
- UDP-α-D-glucose ⇌ UDP-α-D-galactose in the cytosol. UDPglucose 4-epimerase, encoded by PITG_16865T0.
- UTP + α-D-glucopyranose 1-phosphate + H+ ⇌ UDP-α-D-glucose + diphosphate in the cytosol. UTP:alpha-D-glucose-1-phosphate uridylyltransferase, encoded by (PITG_18414T0) or (PITG_10315T0) or (PITG_03027T0 and PITG_21425T0) or (PITG_16359T0).